One subsystem of GCF_001718795.1 (allons42/eBiota), a genome-scale metabolic model of an organism or community that the file does not name: 16 reactions and 16 genes.
The model file names no subsystems; reactions are grouped by the subsystem or pathway that their identifiers have in BiGG, VMH, KEGG or MetaCyc, so a group may be only a fragment of its pathway.

- S-Adenosyl-L-homocysteine + H2O <=> Adenosine + L-Homocysteine in the cytosol. Adenosylhomocysteinase (EC 3.3.1.1), encoded by WP_040142920.1.
- L-Homocysteine + S-Methyl-L-methionine => H+ + 2 L-Methionine in the cytosol. Homocysteine Methyltransferase (EC 2.1.1.10), no gene assigned.
- ATP + H2O + L-Methionine => S-Adenosyl-L-methionine + Phosphate + Diphosphate in the cytosol. Methionine adenosyltransferase (EC 2.5.1.6), encoded by WP_011546455.1.
- Hydrogen peroxide + L-Methionine => H2O + L-Methionine Sulfoxide in the cytosol. Methionine oxidation (spontaneous), spontaneous (no gene).
- L-Methionine Sulfoxide + Reduced thioredoxin => H2O + L-Methionine + Oxidized thioredoxin in the cytosol. L-methionine-S-oxide reductase (EC 1.8.4.14), encoded by WP_006402348.1 or WP_040141667.1 or WP_069242254.1 or (WP_006402348.1 and WP_069242254.1).
- Hydrogen peroxide + L-Methionine => H2O + L-methionine-R-sulfoxide in the cytosol. Methionine oxidation 2 (spontaneous), spontaneous (no gene).
- L-methionine-R-sulfoxide + Reduced thioredoxin => H2O + L-Methionine + Oxidized thioredoxin in the cytosol. L-methionine-R-sulfoxide reductase (EC 1.8.4.14), encoded by WP_006402348.1 or WP_038571037.1 or WP_040141667.1 or WP_040144369.1 or (WP_006402348.1 and WP_040144369.1).
- 5-Methyltetrahydrofolate + L-Homocysteine => H+ + L-Methionine + 5,6,7,8-Tetrahydrofolate in the cytosol. Methionine synthase (EC 2.1.1.13), encoded by WP_059544663.1 or WP_069243346.1.
- 5-Methyltetrahydrofolate + L-Homocysteine => L-Methionine + 5,6,7,8-Tetrahydrofolate in the cytosol. METS (EC 2.1.1.13), encoded by WP_059544663.1 or WP_069243346.1.
- S-Adenosyl-L-homocysteine + H2O => Adenine + S-Ribosyl-L-homocysteine in the cytosol. S-adenosylhomocysteine nucleosidase (EC 3.2.2.9), encoded by WP_156789016.1.
- Acetyl-CoA + L-Homoserine <=> CoA + O Acetyl L homoserine in the cytosol. Homoserine O trans acetylase (EC 2.3.1.31), encoded by WP_069243056.1 or (WP_040142503.1 and WP_040142505.1).
- Hydrogen sulfide + O Acetyl L homoserine => Acetate + H+ + L-Homocysteine in the cytosol. O acetylhomoserine  thiol  lyase (EC 2.5.1.49), encoded by WP_069242658.1.
- L-Homoserine + Succinyl-CoA => CoA + O-Succinyl-L-homoserine in the cytosol. Homoserine O-succinyltransferase (EC 2.3.1.46), no gene assigned.
- L-Cysteine + O-Succinyl-L-homoserine => L-Cystathionine + H+ + Succinate in the cytosol. O-succinylhomoserine lyase (L-cysteine) (EC 2.5.1.48), encoded by WP_069243497.1.
- L-Cystathionine + H2O => L-Homocysteine + Ammonium + Pyruvate in the cytosol. Cystathionine b-lyase (EC 4.4.1.8), encoded by WP_069241429.1.
- H2O + O-Succinyl-L-homoserine => 2-Oxobutanoate + H+ + Ammonium + Succinate in the cytosol. O succinylhomoserine lyase  elimination   reversible (EC 4.2.99.9), encoded by WP_069243497.1.

Subsystem: Methionine Metabolism